Generated from BioCyc Pathway/Genome Database (bernardnguyen/RetSynth): PWY-6906, PWY-6517
Organism: an organism or community that the file does not name
9 reactions and 2 genes.

- N-acetyl-alpha-D-glucosamine + ATP -> N-acetyl-beta-D-glucosamine 6-phosphate + ADP + H+ in the CCO-CYTOSOL. N-ACETYLGLUCOSAMINE-KINASE-RXN-CPD-12541/ATP//CPD-16167/ADP/PROTON.36. (EC 2.7.1.59), encoded by (b1119) or (G-43741) or ().
- N-acetyl-alpha-D-glucosamine + ATP -> N-acetyl-alpha-D-glucosamine 6-phosphate + ADP + H+ in the CCO-CYTOSOL. N-ACETYLGLUCOSAMINE-KINASE-RXN-CPD-12541/ATP//CPD-16168/ADP/PROTON.36. (EC 2.7.1.59), encoded by (b1119) or (G-43741) or ().
- N-acetyl-alpha-D-glucosamine + ATP -> N-acetyl-D-glucosamine 6-phosphate + ADP + H+ in the CCO-CYTOSOL. N-ACETYLGLUCOSAMINE-KINASE-RXN-CPD-12541/ATP//N-ACETYL-D-GLUCOSAMINE-6-P/ADP/PROTON.53. (EC 2.7.1.59), encoded by (b1119) or (G-43741) or ().
- N-acetyl-beta-D-glucosamine + ATP -> N-acetyl-beta-D-glucosamine 6-phosphate + ADP + H+ in the CCO-CYTOSOL. N-ACETYLGLUCOSAMINE-KINASE-RXN-N-ACETYL-D-GLUCOSAMINE/ATP//CPD-16167/ADP/PROTON.49. (EC 2.7.1.59), encoded by (b1119) or (G-43741) or ().
- N-acetyl-beta-D-glucosamine + ATP -> N-acetyl-alpha-D-glucosamine 6-phosphate + ADP + H+ in the CCO-CYTOSOL. N-ACETYLGLUCOSAMINE-KINASE-RXN-N-ACETYL-D-GLUCOSAMINE/ATP//CPD-16168/ADP/PROTON.49. (EC 2.7.1.59), encoded by (b1119) or (G-43741) or ().
- N-acetyl-beta-D-glucosamine + ATP -> N-acetyl-D-glucosamine 6-phosphate + ADP + H+ in the CCO-CYTOSOL. N-ACETYLGLUCOSAMINE-KINASE-RXN-N-ACETYL-D-GLUCOSAMINE/ATP//N-ACETYL-D-GLUCOSAMINE-6-P/ADP/PROTON.66. (EC 2.7.1.59), encoded by (b1119) or (G-43741) or ().
- N-Acetyl-D-glucosamine + ATP -> N-acetyl-beta-D-glucosamine 6-phosphate + ADP + H+ in the CCO-CYTOSOL. N-ACETYLGLUCOSAMINE-KINASE-RXN-N-acetyl-D-glucosamine/ATP//CPD-16167/ADP/PROTON.49. (EC 2.7.1.59), encoded by (b1119) or (G-43741) or ().
- N-Acetyl-D-glucosamine + ATP -> N-acetyl-alpha-D-glucosamine 6-phosphate + ADP + H+ in the CCO-CYTOSOL. N-ACETYLGLUCOSAMINE-KINASE-RXN-N-acetyl-D-glucosamine/ATP//CPD-16168/ADP/PROTON.49. (EC 2.7.1.59), encoded by (b1119) or (G-43741) or ().
- N-Acetyl-D-glucosamine + ATP -> N-acetyl-D-glucosamine 6-phosphate + H+ + ADP in the CCO-CYTOSOL. D-Mannitol:NAD+ 2-oxidoreductase (EC 2.7.1.59), encoded by (b1119) or (G-43741) or ().